bigg_universe (cdanielmachado/carveme): Glycerophospholipid metabolism (part 3 of 4)
Organism: an organism or community that the file does not name
644 reactions.
The model file names no subsystems; reactions are grouped by the subsystem or pathway that their identifiers have in BiGG, VMH, KEGG or MetaCyc, so a group may be only a fragment of its pathway.

314. Lysophospholipase L2 (2-acylglycerophosphoglycerol, n-C16:0) (LPLIPAL2G160)
   2-Acyl-sn-glycero-3-phosphoglycerol (n-C16:0) + H2O <=> Glycerophosphoglycerol + H+ + Hexadecanoate (n-C16:0)  (cytosol)

315. Lysophospholipase L2 (2-acylglycerophosphoglycerol, n-C14:0) (LPLIPAL2G140)
   2-Acyl-sn-glycero-3-phosphoglycerol (n-C14:0) + H2O <=> Glycerophosphoglycerol + H+ + Tetradecanoate (n-C14:0)  (cytosol)

316. Lysophospholipase L2 (2-acylglycerophosphoglycerol, n-C14:1) (LPLIPAL2G141)
   2-Acyl-sn-glycero-3-phosphoglycerol (n-C14:1) + H2O <=> Glycerophosphoglycerol + H+ + Tetradecenoate (n-C14:1)  (cytosol)

317. Lysophospholipase L2 (2-acylglycerophosphoglycerol, n-C16:1) (LPLIPAL2G161)
   2-Acyl-sn-glycero-3-phosphoglycerol (n-C16:1) + H2O <=> Glycerophosphoglycerol + H+ + Hexadecenoate (n-C16:1)  (cytosol)

318. Lysophospholipase L2 (2-acylglycerophosphoglycerol, n-C18:0) (LPLIPAL2G180)
   2-Acyl-sn-glycero-3-phosphoglycerol (n-C18:0) + H2O <=> Glycerophosphoglycerol + H+ + Octadecanoate (n-C18:0)  (cytosol)

319. Lysophospholipase L2 (2-acylglycerophosphoglycerol, n-C18:1) (LPLIPAL2G181)
   2-Acyl-sn-glycero-3-phosphoglycerol (n-C18:1) + H2O <=> Glycerophosphoglycerol + H+ + Octadecenoate (n-C18:1)  (cytosol)

320. Phospholipase A2 (C18:2,C18:1) (PLA2_2_18_2_18_1)
   H2O + Phosphatidylcholine (homo sapiens, C18:2, C18:1) <=> H+ + Lysophosphatidylcholine (homo sapiens, C18:2) + Octadecenoate (n-C18:1)  (cytosol)

321. Phospholipase A2 (C18:2,C16:0) (PLA2_2_18_2_16_0)
   H2O + Phosphatidylcholine (homo sapiens, C18:2, C16:0) <=> H+ + Hexadecanoate (n-C16:0) + Lysophosphatidylcholine (homo sapiens, C18:2)  (cytosol)

322. 2-acyl-glycerophospho-ethanolamine acyltransferase (n-C18:0) (2AGPEAT180), EC 2.3.1.40
   2-Acyl-sn-glycero-3-phosphoethanolamine (n-C18:0) + ATP + Octadecanoate (n-C18:0) <=> AMP + Phosphatidylethanolamine (dioctadecanoyl, n-C18:0) + Diphosphate  (cytosol)

323. Phosphatidylserine decarboxylase (n-C18:0) (PSD180), EC 4.1.1.65
   H+ + Phosphatidylserine (dioctadecanoyl, n-C18:0) <=> CO2 + Phosphatidylethanolamine (dioctadecanoyl, n-C18:0)  (cytosol)

324. 2-acyl-glycerophospho-glycerol acyltransferase (n-C18:0) (2AGPGAT180)
   2-Acyl-sn-glycero-3-phosphoglycerol (n-C18:0) + ATP + Octadecanoate (n-C18:0) <=> AMP + Phosphatidylglycerol (dioctadecanoyl, n-C18:0) + Diphosphate  (cytosol)

325. Phosphatidylglycerol phosphate phosphatase (n-C18:0) (PGPP180), EC 3.1.3.27
   H2O + Phosphatidylglycerophosphate (dioctadecanoyl, n-C18:0) <=> Phosphatidylglycerol (dioctadecanoyl, n-C18:0) + Phosphate  (cytosol)

326. Acylphosphatase (C18:0) (APH180)
   H2O + Octadecanoyl-phosphate (n-C18:0) <=> 2 H+ + Octadecanoate (n-C18:0) + Phosphate  (cytosol)

327. 2-acyl-glycerophospho-ethanolamine acyltransferase (n-C16:1) (2AGPEAT161)
   2-Acyl-sn-glycero-3-phosphoethanolamine (n-C16:1) + ATP + Hexadecenoate (n-C16:1) <=> AMP + Phosphatidylethanolamine (dihexadec-9enoyl, n-C16:1) + Diphosphate  (cytosol)

328. Phosphatidylserine decarboxylase (n-C16:1) (PSD161), EC 4.1.1.65
   H+ + Phosphatidylserine (dihexadec-9-enoyl, n-C16:1) <=> CO2 + Phosphatidylethanolamine (dihexadec-9enoyl, n-C16:1)  (cytosol)

329. 2-acyl-glycerophospho-glycerol acyltransferase (n-C16:1) (2AGPGAT161)
   2-Acyl-sn-glycero-3-phosphoglycerol (n-C16:1) + ATP + Hexadecenoate (n-C16:1) <=> AMP + Phosphatidylglycerol (dihexadec-9-enoyl, n-C16:1) + Diphosphate  (cytosol)

330. Phosphatidylglycerol phosphate phosphatase (n-C16:1) (PGPP161), EC 3.1.3.27
   H2O + Phosphatidylglycerophosphate (dihexadec-9-enoyl, n-C16:1) <=> Phosphatidylglycerol (dihexadec-9-enoyl, n-C16:1) + Phosphate  (cytosol)

331. Acylphosphatase (C16:1) (APH161)
   H2O + Hexadecanoyl-phosphate (n-C16:1) <=> 2 H+ + Hexadecenoate (n-C16:1) + Phosphate  (cytosol)

332. 2-acyl-glycerophospho-ethanolamine acyltransferase (n-C14:1) (2AGPEAT141)
   2-Acyl-sn-glycero-3-phosphoethanolamine (n-C14:1) + ATP + Tetradecenoate (n-C14:1) <=> AMP + Phosphatidylethanolamine (ditetradec-7-enoyl, n-C14:1) + Diphosphate  (cytosol)

333. Phosphatidylserine decarboxylase (n-C14:1) (PSD141)
   H+ + Phosphatidylserine (ditetradec-7-enoyl, n-C14:1) <=> CO2 + Phosphatidylethanolamine (ditetradec-7-enoyl, n-C14:1)  (cytosol)

334. Acylphosphatase (C14:1) (APH141)
   H2O + Tetradecanoyl-phosphate (n-C14:1) <=> 2 H+ + Phosphate + Tetradecenoate (n-C14:1)  (cytosol)

335. 2-acyl-glycerophospho-ethanolamine acyltransferase (n-C14:0) (2AGPEAT140)
   2-Acyl-sn-glycero-3-phosphoethanolamine (n-C14:0) + ATP + Tetradecanoate (n-C14:0) <=> AMP + Phosphatidylethanolamine (ditetradecanoyl, n-C14:0) + Diphosphate  (cytosol)

336. Phosphatidylserine decarboxylase (n-C14:0) (PSD140)
   H+ + Phosphatidylserine (ditetradecanoyl, n-C14:0) <=> CO2 + Phosphatidylethanolamine (ditetradecanoyl, n-C14:0)  (cytosol)

337. Acylphosphatase (C14:0) (APH140)
   H2O + Tetradecanoyl-phosphate (n-C14:0) <=> 2 H+ + Phosphate + Tetradecanoate (n-C14:0)  (cytosol)

338. PGHGP
   Phosphatidylglycerol dihexadecanoyl <=> Glycerol + Palmitoylcardiolipin  (cytosol)

339. PGTGM
   Phosphatidylglycerol ditetradecanoyl <=> Glycerol + Myristoylcardiolipin  (cytosol)

340. Phosphoethanolamine cytidyltransferase (PETHCT), EC 2.7.7.14
   CTP + Ethanolamine phosphate + H+ <=> CDPethanolamine + Diphosphate  (cytosol)

341. Ethanolamine-phosphate phospho-lyase (deaminating) EC:4.2.3.2 (r0186)
   Ethanolamine phosphate + H2O <=> Acetaldehyde + Ammonium + Phosphate  (cytosol)

342. Phosphatidylglycerol synthase (C16:0,C19:0) (PGSA160190)
   Cdp diacylglycerol (C16:0, C19:0) + Glycerol 3-phosphate <=> CMP + H+ + Phosphatidylglycerophosphate (hexadecanoyl, tuberculostearoyl, C16:0, C19:0)  (cytosol)

343. Phosphatidylglycerol synthase (n-C16:1) (PGSA161), EC 2.7.8.5
   CDP-1,2-dihexadec-9-enoylglycerol + Glycerol 3-phosphate <=> CMP + H+ + Phosphatidylglycerophosphate (dihexadec-9-enoyl, n-C16:1)  (cytosol)

344. Phosphatidylglycerol synthase (n-C18:0) (PGSA180), EC 2.7.8.5
   CDP-1,2-dioctadecanoylglycerol + Glycerol 3-phosphate <=> CMP + H+ + Phosphatidylglycerophosphate (dioctadecanoyl, n-C18:0)  (cytosol)

345. CDP-diacylglycerol: myo-inositol 3-phosphatidyltransferase (18:1(11Z)/16:0) (CDIPT18111Z160)
   CDP-1-(9Z)-octadecenoyl,2-hexadecanoyl-sn-glycerol + Myo-Inositol <=> CMP + 2 H+ + 1-Phosphatidyl-D-myo-inositol (1-(11Z)-octadecenoyl,2-hexadecanoyl, 18:1(11Z)/16:0)  (cytosol)

346. CDP-diacylglycerol: myo-inositol 3-phosphatidyltransferase (18:1(9Z)/16:0) (CDIPT1819Z160)
   CDP-1-(11Z)-octadecenoyl,2-hexadecanoyl-sn-glycerol + Myo-Inositol <=> CMP + 2 H+ + 1-Phosphatidyl-D-myo-inositol (1-(9Z)-octadecenoyl,2-hexadecanoyl, 18:1(9Z)/16:0)  (cytosol)

347. Phosphatidylinositol synthase (Homo sapiens, C18:2,C16:0) (CDIPTr_18_2_16_0)
   CDP diacylglycerol (homo sapiens, C18:2, C16:0) + Myo-Inositol <=> CMP + H+ + Phosphatidylinositol (homo sapiens, C18:2, C16:0)  (cytosol)

348. Phosphatidylinositol 4-kinase (C18:2,C16:0) (PIK4_18_2_16_0)
   ATP + Phosphatidylinositol (homo sapiens, C18:2, C16:0) <=> ADP + H+ + 1-Phosphatidyl-1D-myo-inositol 4-phosphate (homo sapiens, C18:2, C16:0)  (cytosol)

349. Phosphatidylinositol 4-phosphate 5-kinase (C18:2,C16:0) (PI4P5K_18_2_16_0)
   ATP + 1-Phosphatidyl-1D-myo-inositol 4-phosphate (homo sapiens, C18:2, C16:0) <=> ADP + H+ + Phosphatidylinositol 4,5-bisphosphate (homo sapiens, C18:2, C16:0)  (cytosol)

350. Phosphatidylinositol synthase (Homo sapiens, C18:2,C18:1) (CDIPTr_18_2_18_1)
   CDP diacylglycerol (homo sapiens, C18:2, C18:1) + Myo-Inositol <=> CMP + H+ + Phosphatidylinositol (homo sapiens, C18:2, C18:1)  (cytosol)

351. Phosphatidylinositol 4-kinase (C18:2,C18 1) (PIK4_18_2_18_1)
   ATP + Phosphatidylinositol (homo sapiens, C18:2, C18:1) <=> ADP + H+ + 1-Phosphatidyl-1D-myo-inositol 4-phosphate (homo sapiens, C18:2, C18:1)  (cytosol)

352. Phosphatidylinositol 4-phosphate 5-kinase (C18:2,C18:1) (PI4P5K_18_2_18_1)
   ATP + 1-Phosphatidyl-1D-myo-inositol 4-phosphate (homo sapiens, C18:2, C18:1) <=> ADP + H+ + Phosphatidylinositol 4,5-bisphosphate (homo sapiens, C18:2, C18:1)  (cytosol)

353. Phosphatidylinositol synthase (Homo sapiens) (CDIPTr_cho), EC 2.7.8.11
   CDP-diacylglycerol(2-) + Myo-Inositol <=> CMP + H+ + 1-phosphatidyl-1D-myo-inositol(1-)  (cytosol)

354. Phosphatidylinositol 4-kinase (PIK4_cho), EC 2.7.1.67
   ATP + 1-phosphatidyl-1D-myo-inositol(1-) <=> ADP + H+ + 1-phosphatidyl-1D-myo-inositol 4-phosphate(3-)  (cytosol)

355. Phosphatidylinositol 4-phosphate 5-kinase (PI4P5K_cho), EC 2.7.1.68
   ATP + 1-phosphatidyl-1D-myo-inositol 4-phosphate(3-) <=> ADP + H+ + Phosphatidylinositol 4,5-bisphosphate  (cytosol)

356. CDP diacylglycerol inositon 3-phosphatidyltransferase (CDPPT160190)
   Cdp diacylglycerol (C16:0, C19:0) + Myo-Inositol <=> CMP + H+ + Phosphatidyl 1D myo inositol (C16:0, C19:0)  (cytosol)

357. CG3P
   CTP + H+ + Sn-glycerol-3-phosphate <=> Cyclic 2,3-bisphospho-D-glycerate + Diphosphate  (cytosol)

358. CHPHD
   CDP-1,2-dihexadecanoylglycerol + Sn-glycerol-3-phosphate <=> CMP + Phosphatidylglycerophosphate dihexadecanoyl  (cytosol)

359. PGHHPD
   H2O + Phosphatidylglycerophosphate dihexadecanoyl <=> H+ + Phosphatidylglycerol dihexadecanoyl + Phosphate  (cytosol)

360. CTPTHD
   CDP-1,2-ditetradecanoylglycerol + Sn-glycerol-3-phosphate <=> CMP + Phosphatidylglycerophosphate ditetradecanoyl  (cytosol)

361. PTDGT
   H2O + Phosphatidylglycerophosphate ditetradecanoyl <=> H+ + Phosphatidylglycerol ditetradecanoyl + Phosphate  (cytosol)

362. DHRG2
   Dihydroxyacetone phosphate + 3 H+ + NADPH <=> NADP+ + Sn-glycerol-3-phosphate  (cytosol)

363. MGTD
   Myristoyl-CoA + Sn-glycerol-3-phosphate <=> CoA + 1-tetradecanoyl-sn-glycerol 3-phosphate  (cytosol)

364. PGHD
   Palmitoyl-CoA + Sn-glycerol-3-phosphate <=> CoA + 4 H+ + 1-hexadecanoyl-sn-glycerol 3-phosphate  (cytosol)

365. SRGO
   Sn-glycerol-3-phosphate + Stearoyl-CoA <=> CoA + 1-octadecanoyl-sn-glycerol 3-phosphate  (cytosol)

366. Phosphatidylserine syntase (n-C12:0) (PSSA120), EC 2.7.8.8
   CDP-1,2-didodecanoylglycerol + L-Serine <=> CMP + H+ + Phosphatidylserine (didodecanoyl, n-C12:0)  (cytosol)

367. Phosphatidylserine syntase (n-C14:0) (PSSA140)
   CDP-1,2-ditetradecanoylglycerol + L-Serine <=> CMP + H+ + Phosphatidylserine (ditetradecanoyl, n-C14:0)  (cytosol)

368. Phosphatidylserine syntase (n-C14:1) (PSSA141)
   CDP-1,2-ditetradec-7-enoylglycerol + L-Serine <=> CMP + H+ + Phosphatidylserine (ditetradec-7-enoyl, n-C14:1)  (cytosol)

369. Phosphatidylserine syntase (n-C16:1) (PSSA161), EC 2.7.8.8
   CDP-1,2-dihexadec-9-enoylglycerol + L-Serine <=> CMP + H+ + Phosphatidylserine (dihexadec-9-enoyl, n-C16:1)  (cytosol)

370. Phosphatidylserine syntase (n-C18:0) (PSSA180), EC 2.7.8.8
   CDP-1,2-dioctadecanoylglycerol + L-Serine <=> CMP + H+ + Phosphatidylserine (dioctadecanoyl, n-C18:0)  (cytosol)

371. Phosphatidylserine syntase (n-C18:1) (PSSA181), EC 2.7.8.8
   CDP-1,2-dioctadec-11-enoylglycerol + L-Serine <=> CMP + H+ + Phosphatidylserine (dioctadec-11-enoyl, n-C18:1)  (cytosol)

372. RE3301 (RE3301C)
   H2O + Phosphatidylserine <=> H+ + Phosphatidate(2-) + L-Serine  (cytosol)

373. Phosphatidate cytidylyltransferase (CDS_cho)
   CTP + H+ + Phosphatidate(2-) <=> CDP-diacylglycerol(2-) + Diphosphate  (cytosol)

374. Diacylglycerol phosphate kinase (cho) (DAGK_cho)
   ATP + Diglyceride <=> ADP + H+ + Phosphatidate(2-)  (cytosol)

375. Phosphatidylcholine:Sterol O-Acyltransferase (HMR_0634)
   Chsterol c + Phosphatidylcholine (homo sapiens) <=> Lysophosphatidylcholine (homo sapiens) + Cholesterol ester (from FULLR2)  (cytosol)

376. Sphingomyelin Synthase, Formation of Sm (D18:1/14:0) (SMS1)
   Ceramide (homo sapiens) + Phosphatidylcholine (homo sapiens) <=> Diacylglycerol (homo sapiens) + Sm (D18:1/14:0), Sphingomyelin  (cytosol)

377. Sphingomyelin Synthase, Formation of Sm (D18:1/21:0) (SMS10)
   Ceramide (homo sapiens) + Phosphatidylcholine (homo sapiens) <=> Diacylglycerol (homo sapiens) + Sm (D18:1/21:0), Sphingomyelin  (cytosol)

378. Sphingomyelin Synthase, Formation of Sm (D18:1/22:1) (SMS11)
   Ceramide (homo sapiens) + Phosphatidylcholine (homo sapiens) <=> Diacylglycerol (homo sapiens) + Sm (D18:1/22:1), Sphingomyelin  (cytosol)

379. Sphingomyelin Synthase, Formation of Sm (D18:1/22:0) (SMS12)
   Ceramide (homo sapiens) + Phosphatidylcholine (homo sapiens) <=> Diacylglycerol (homo sapiens) + Sm (D18:1/22:0), Sphingomyelin  (cytosol)

380. Sphingomyelin Synthase, Formation of Sm (D18:0/24:1) (SMS13)
   Ceramide (homo sapiens) + Phosphatidylcholine (homo sapiens) <=> Diacylglycerol (homo sapiens) + Sm (D18:0/24:1), Sphingomyelin  (cytosol)

381. Sphingomyelin Synthase, Formation of Sm (D18:0/24:0) (SMS14)
   Ceramide (homo sapiens) + Phosphatidylcholine (homo sapiens) <=> Diacylglycerol (homo sapiens) + Sm (D18:0/24:0), Sphingomyelin  (cytosol)

382. Sphingomyelin Synthase, Formation of Sm (D18:0/24:0) (SMS15)
   Ceramide (homo sapiens) + Phosphatidylcholine (homo sapiens) <=> Diacylglycerol (homo sapiens) + Sm (D18:0/25:0), Sphingomyelin  (cytosol)

383. Sphingomyelin Synthase, Formation of Sm (D18:1/23:0) (SMS16)
   Ceramide (homo sapiens) + Phosphatidylcholine (homo sapiens) <=> Diacylglycerol (homo sapiens) + Sm (D18:1/23:0), Sphingomyelin  (cytosol)

384. Sphingomyelin Synthase, Formation of Sm (D18:1/15:0) (SMS2)
   Ceramide (homo sapiens) + Phosphatidylcholine (homo sapiens) <=> Diacylglycerol (homo sapiens) + Sm (D18:1/15:0), Sphingomyelin  (cytosol)

385. Sphingomyelin Synthase, Formation of Sm (D18:1/16:1) (SMS3)
   Ceramide (homo sapiens) + Phosphatidylcholine (homo sapiens) <=> Diacylglycerol (homo sapiens) + Sm (D18:1/16:1), Sphingomyelin  (cytosol)

386. Sphingomyelin Synthase, Formation of Sm (D18:1/16:0) (SMS4)
   Ceramide (homo sapiens) + Phosphatidylcholine (homo sapiens) <=> Diacylglycerol (homo sapiens) + Sm (D18:1/16:0), Sphingomyelin  (cytosol)

387. Sphingomyelin Synthase, Formation of Sm (D18:1/17:0) (SMS5)
   Ceramide (homo sapiens) + Phosphatidylcholine (homo sapiens) <=> Diacylglycerol (homo sapiens) + Sm (D18:1/17:0), Sphingomyelin  (cytosol)

388. Sphingomyelin Synthase, Formation of Sm (D18:1/18:0) (SMS6)
   Ceramide (homo sapiens) + Phosphatidylcholine (homo sapiens) <=> Diacylglycerol (homo sapiens) + Sm (D18:1/18:0), Sphingomyelin  (cytosol)

389. Sphingomyelin Synthase, Formation of Sm (D18:1/18:1) (SMS7)
   Ceramide (homo sapiens) + Phosphatidylcholine (homo sapiens) <=> Diacylglycerol (homo sapiens) + Sm (D18:1/18:1), Sphingomyelin  (cytosol)

390. Sphingomyelin Synthase, Formation of Sm (D18:1/20:1) (SMS8)
   Ceramide (homo sapiens) + Phosphatidylcholine (homo sapiens) <=> Diacylglycerol (homo sapiens) + Sm (D18:1/20:1), Sphingomyelin  (cytosol)

391. Sphingomyelin Synthase, Formation of Sm (D18:1/20:0) (SMS9)
   Ceramide (homo sapiens) + Phosphatidylcholine (homo sapiens) <=> Diacylglycerol (homo sapiens) + Sm (D18:1/20:0), Sphingomyelin  (cytosol)

392. Choline phosphotransferase (C18:2, C16:0) (CEPTC_18_2_16_0)
   CDPcholine + Diacylglycerol (homo sapiens, C18:2, C16:0) <=> CMP + H+ + Phosphatidylcholine (homo sapiens, C18:2, C16:0)  (cytosol)

393. Choline phosphotransferase (C18:2, C18:1) (CEPTC_18_2_18_1)
   CDPcholine + Diacylglycerol (homo sapiens, C18:2, C18:1) <=> CMP + H+ + Phosphatidylcholine (homo sapiens, C18:2, C18:1)  (cytosol)

394. Alkyl glycerol phosphocholine acetyl transferase (PAFS)
   Acetyl-CoA + 1-alkyl 2-lysoglycerol 3-phosphocholine <=> CoA + 1-alkyl 2-acteylglycerol 3-phosphocholine (homo sapiens)  (cytosol)

395. Phosphatidate phosphatase (n-C18:1) (PAPA181)
   H2O + 1,2-dioctadec-11-enoyl-sn-glycerol 3-phosphate <=> 1,2-Diacyl-sn-glycerol (dioctadec-11-enoyl, n-C18:1) + Phosphate  (cytosol)

396. CDP-Diacylglycerol pyrophostatase (n-C18:0) (CDAPPA180), EC 3.6.1.26
   CDP-1,2-dioctadecanoylglycerol + H2O <=> CMP + 2 H+ + 1,2-dioctadecanoyl-sn-glycerol 3-phosphate  (cytosol)

397. Diacylglycerol kinase (n-C18:0) (DAGK180)
   1,2-Diacyl-sn-glycerol (dioctadecanoyl, n-C18:0) + ATP <=> ADP + H+ + 1,2-dioctadecanoyl-sn-glycerol 3-phosphate  (cytosol)

398. CDP-diacylglycerol synthetase (n-C18:0) (DASYN180), EC 2.7.7.41
   CTP + H+ + 1,2-dioctadecanoyl-sn-glycerol 3-phosphate <=> CDP-1,2-dioctadecanoylglycerol + Diphosphate  (cytosol)

399. Phosphatidate phosphatase (n-C18:0) (PAPA180)
   H2O + 1,2-dioctadecanoyl-sn-glycerol 3-phosphate <=> 1,2-Diacyl-sn-glycerol (dioctadecanoyl, n-C18:0) + Phosphate  (cytosol)

400. CDP-Diacylglycerol pyrophostatase (n-C16:1) (CDAPPA161), EC 3.6.1.26
   CDP-1,2-dihexadec-9-enoylglycerol + H2O <=> CMP + 2 H+ + 1,2-dihexadec-9-enoyl-sn-glycerol 3-phosphate  (cytosol)

401. Diacylglycerol kinase (n-C16:1) (DAGK161)
   1,2-Diacyl-sn-glycerol (dihexadec-9-enoyl, n-C16:1) + ATP <=> ADP + H+ + 1,2-dihexadec-9-enoyl-sn-glycerol 3-phosphate  (cytosol)

402. CDP-diacylglycerol synthetase (n-C16:1) (DASYN161), EC 2.7.7.41
   CTP + H+ + 1,2-dihexadec-9-enoyl-sn-glycerol 3-phosphate <=> CDP-1,2-dihexadec-9-enoylglycerol + Diphosphate  (cytosol)

403. Phosphatidate phosphatase (n-C16:1) (PAPA161)
   H2O + 1,2-dihexadec-9-enoyl-sn-glycerol 3-phosphate <=> 1,2-Diacyl-sn-glycerol (dihexadec-9-enoyl, n-C16:1) + Phosphate  (cytosol)

404. CDP-Diacylglycerol pyrophostatase (C16:0, C19:0) (CDAPPA160190)
   Cdp diacylglycerol (C16:0, C19:0) + H2O <=> CMP + 2 H+ + 1,2-sn-glycerol 3-phosphate  (cytosol)

405. CDP-diacylglycerol synthetase (C16:0, C19:0) (DASYN160190)
   CTP + H+ + 1,2-sn-glycerol 3-phosphate <=> Cdp diacylglycerol (C16:0, C19:0) + Diphosphate  (cytosol)

406. CDP-Diacylglycerol pyrophostatase (n-C14:1) (CDAPPA141), EC 3.6.1.26
   CDP-1,2-ditetradec-7-enoylglycerol + H2O <=> CMP + 2 H+ + 1,2-ditetradec-7-enoyl-sn-glycerol 3-phosphate  (cytosol)

407. Diacylglycerol kinase (n-C14:1) (DAGK141)
   1,2-Diacyl-sn-glycerol (ditetradec-7-enoyl, n-C14:1) + ATP <=> ADP + H+ + 1,2-ditetradec-7-enoyl-sn-glycerol 3-phosphate  (cytosol)

408. CDP-diacylglycerol synthetase (n-C14:1) (DASYN141), EC 2.7.7.41
   CTP + H+ + 1,2-ditetradec-7-enoyl-sn-glycerol 3-phosphate <=> CDP-1,2-ditetradec-7-enoylglycerol + Diphosphate  (cytosol)

409. Phosphatidate phosphatase (n-C14:1) (PAPA141)
   H2O + 1,2-ditetradec-7-enoyl-sn-glycerol 3-phosphate <=> 1,2-Diacyl-sn-glycerol (ditetradec-7-enoyl, n-C14:1) + Phosphate  (cytosol)

410. CDP-Diacylglycerol pyrophostatase (n-C14:0) (CDAPPA140), EC 3.6.1.26
   CDP-1,2-ditetradecanoylglycerol + H2O <=> CMP + 2 H+ + 1,2-ditetradecanoyl-sn-glycerol 3-phosphate  (cytosol)

411. Diacylglycerol kinase (n-C14:0) (DAGK140)
   1,2-Diacyl-sn-glycerol (ditetradecanoyl, n-C14:0) + ATP <=> ADP + H+ + 1,2-ditetradecanoyl-sn-glycerol 3-phosphate  (cytosol)

412. CDP-diacylglycerol synthetase (n-C14:0) (DASYN140), EC 2.7.7.41
   CTP + H+ + 1,2-ditetradecanoyl-sn-glycerol 3-phosphate <=> CDP-1,2-ditetradecanoylglycerol + Diphosphate  (cytosol)

413. Phosphatidate phosphatase (n-C14:0) (PAPA140)
   H2O + 1,2-ditetradecanoyl-sn-glycerol 3-phosphate <=> 1,2-Diacyl-sn-glycerol (ditetradecanoyl, n-C14:0) + Phosphate  (cytosol)

414. CDP-Diacylglycerol pyrophostatase (n-C12:0) (CDAPPA120), EC 3.6.1.26
   CDP-1,2-didodecanoylglycerol + H2O <=> CMP + 2 H+ + 1,2-didodecanoyl-sn-glycerol 3-phosphate  (cytosol)

415. Diacylglycerol kinase (n-C12:0) (DAGK120)
   1,2-Diacyl-sn-glycerol (didodecanoyl, n-C12:0) + ATP <=> ADP + H+ + 1,2-didodecanoyl-sn-glycerol 3-phosphate  (cytosol)

416. CDP-diacylglycerol synthetase (n-C12:0) (DASYN120), EC 2.7.7.41
   CTP + H+ + 1,2-didodecanoyl-sn-glycerol 3-phosphate <=> CDP-1,2-didodecanoylglycerol + Diphosphate  (cytosol)

417. Phosphatidate phosphatase (n-C12:0) (PAPA120)
   H2O + 1,2-didodecanoyl-sn-glycerol 3-phosphate <=> 1,2-Diacyl-sn-glycerol (didodecanoyl, n-C12:0) + Phosphate  (cytosol)

418. Acetylcholinesterase (ACHEe), EC 3.1.1.7, 3.1.1.8
   Acetylcholine + H2O <=> Acetate + Choline + H+  (extracellular space)

419. Platelet-activating factor acetylhydrolase (PAFHe)
   H2O + 1-alkyl 2-acteylglycerol 3-phosphocholine (homo sapiens) <=> Acetate + 1-alkyl 2-lysoglycerol 3-phosphocholine + H+  (extracellular space)

420. Platelet-activating factor acetylhydrolase (PAFHe_cho)
   H2O + 1-alkyl 2-acteylglycerol 3-phosphocholine <=> Acetate + 1-alkyl 2-lysoglycerol 3-phosphocholine + H+  (extracellular space)

421. Alkyl glycerol phosphate reductase (AGLPR)
   1-alkyldihydroxyacetone phosphate + H+ + NADPH <=> 1-alkylglycerol 3-phosphate (homo sapiens) + NADP+  (cytosol)

422. Alkyl glycerol phosphate reductase (AGLPR_cho)
   1-alkyldihydroxyacetone phosphate + H+ + NADPH <=> O-alkylglycerone phosphate(2-) + NADP+  (cytosol)

423. Alkylglycerone phosphate synthase (AGPSx)
   Acyl-dihydroxyacetone phosphate + Hydroxy alkyl chain <=> Rtotal c + 1-alkyldihydroxyacetone phosphate + H+  (peroxisome/glyoxysome)

424. Alkylglycerone phosphate synthase (AGPSx_cho)
   Acyl-dihydroxyacetone phosphate + Hydroxy alkyl chain <=> Rtotal c + 1-alkyldihydroxyacetone phosphate + H+  (peroxisome/glyoxysome)

425. Apolipoprotein N-acyltransferase (phosphatidylethanolamine, periplasm) (ALPATE160pp)
   Applipoprotein + Phosphatidylethanolamine (dihexadecanoyl, n-C16:0) <=> 2-Acyl-sn-glycero-3-phosphoethanolamine (n-C16:0) + Lipoprotein  (periplasm)

426. Phospholipase A1 (phosphatidylethanolamine, n-C16:0) (periplasm) (PLIPA1E160pp), EC 3.1.1.32
   H2O + Phosphatidylethanolamine (dihexadecanoyl, n-C16:0) <=> 2-Acyl-sn-glycero-3-phosphoethanolamine (n-C16:0) + H+ + Hexadecanoate (n-C16:0)  (periplasm)

427. Lysophospholipase L1 (2-acylglycerophosphotidate, n-C16:0) (periplasm) (LPLIPAL1A160pp), EC 3.1.1.5
   1-hexadecanoyl-sn-glycerol 3-phosphate + H2O <=> Glycerol 3-phosphate + H+ + Hexadecanoate (n-C16:0)  (periplasm)

428. Glycerophosphodiester phosphodiesterase (Glycerophosphocholine) (GPDDA1pp), EC 3.1.4.2, 3.1.4.46
   Sn-Glycero-3-phosphocholine + H2O <=> Choline + Glycerol 3-phosphate + H+  (periplasm)

429. Glycerophosphodiester phosphodiesterase (Glycerophosphoethanolamine) (GPDDA2pp), EC 3.1.4.2, 3.1.4.46
   Sn-Glycero-3-phosphoethanolamine + H2O <=> Ethanolamine + Glycerol 3-phosphate + H+  (periplasm)

430. Glycerophosphodiester phosphodiesterase (Glycerophosphoserine) (GPDDA3pp), EC 3.1.4.46
   Glycerophosphoserine + H2O <=> Glycerol 3-phosphate + H+ + L-Serine  (periplasm)

431. Glycerophosphodiester phosphodiesterase (Glycerophosphoglycerol) (GPDDA4pp), EC 3.1.4.46
   Glycerophosphoglycerol + H2O <=> Glycerol 3-phosphate + Glycerol + H+  (periplasm)

432. Glycerophosphodiester phosphodiesterase (Glycerophosphoinositol) (GPDDA5pp), EC 3.1.4.44
   Sn-Glycero-3-phospho-1-inositol + H2O <=> Glycerol 3-phosphate + H+ + Myo-Inositol  (periplasm)

433. Lysophospholipase L1 (2-acylglycerophosphotidate, n-C12:0) (periplasm) (LPLIPAL1A120pp), EC 3.1.1.5
   1-dodecanoyl-sn-glycerol 3-phosphate + H2O <=> Dodecanoate (n-C12:0) + Glycerol 3-phosphate + H+  (periplasm)

434. Lysophospholipase L1 (2-acylglycerophosphoethanolamine, n-C12:0) (periplasm) (LPLIPAL1E120pp)
   1-Acyl-sn-glycero-3-phosphoethanolamine (n-C12:0) + H2O <=> Dodecanoate (n-C12:0) + Sn-Glycero-3-phosphoethanolamine + H+  (periplasm)

435. Lysophospholipase L1 (2-acylglycerophosphoglycerol, n-C12:0) (periplasm) (LPLIPAL1G120pp)
   1-Acyl-sn-glycero-3-phosphoglycerol (n-C12:0) + H2O <=> Dodecanoate (n-C12:0) + Glycerophosphoglycerol + H+  (periplasm)

436. Phospholipase A1 (phosphatidate, n-C12:0) (periplasm) (PLIPA1A120pp), EC 3.1.1.32
   H2O + 1,2-didodecanoyl-sn-glycerol 3-phosphate <=> 2-dodecanoyl-sn-glycerol 3-phosphate + Dodecanoate (n-C12:0)  (periplasm)

437. Phospholipase A1 (phosphatidylethanolamine, n-C12:0) (periplasm) (PLIPA1E120pp)
   H2O + Phosphatidylethanolamine (didodecanoyl, n-C12:0) <=> 2-Acyl-sn-glycero-3-phosphoethanolamine (n-C12:0) + Dodecanoate (n-C12:0) + H+  (periplasm)

438. Phospholipase A1 (phosphatidylglycerol, n-C12:0) (periplasm) (PLIPA1G120pp)
   H2O + Phosphatidylglycerol (didodecanoyl, n-C12:0) <=> 2-Acyl-sn-glycero-3-phosphoglycerol (n-C12:0) + Dodecanoate (n-C12:0) + H+  (periplasm)

439. Phospholipase A2 (phosphatidate, n-C12:0) (periplasm) (PLIPA2A120pp), EC 3.1.1.4
   H2O + 1,2-didodecanoyl-sn-glycerol 3-phosphate <=> 1-dodecanoyl-sn-glycerol 3-phosphate + Dodecanoate (n-C12:0) + H+  (periplasm)

440. Phospholipase A2 (phosphatidylethanolamine, n-C12:0) (periplasm) (PLIPA2E120pp)
   H2O + Phosphatidylethanolamine (didodecanoyl, n-C12:0) <=> 1-Acyl-sn-glycero-3-phosphoethanolamine (n-C12:0) + Dodecanoate (n-C12:0) + H+  (periplasm)

441. Phospholipase A2 (phosphatidylglycerol, n-C12:0) (periplasm) (PLIPA2G120pp)
   H2O + Phosphatidylglycerol (didodecanoyl, n-C12:0) <=> 1-Acyl-sn-glycero-3-phosphoglycerol (n-C12:0) + Dodecanoate (n-C12:0) + H+  (periplasm)

442. Lysophospholipase L1 (2-acylglycerophosphoglycerol, n-C14:0) (periplasm) (LPLIPAL1G140pp)
   1-Acyl-sn-glycero-3-phosphoglycerol (n-C14:0) + H2O <=> Glycerophosphoglycerol + H+ + Tetradecanoate (n-C14:0)  (periplasm)

443. Lysophospholipase L1 (2-acylglycerophosphoglycerol, n-C14:1) (periplasm) (LPLIPAL1G141pp)
   1-Acyl-sn-glycero-3-phosphoglycerol (n-C14:1) + H2O <=> Glycerophosphoglycerol + H+ + Tetradecenoate (n-C14:1)  (periplasm)

444. Lysophospholipase L1 (2-acylglycerophosphoglycerol, n-C16:0) (periplasm) (LPLIPAL1G160pp)
   1-Acyl-sn-glycero-3-phosphoglycerol (n-C16:0) + H2O <=> Glycerophosphoglycerol + H+ + Hexadecanoate (n-C16:0)  (periplasm)

445. Lysophospholipase L1 (2-acylglycerophosphoglycerol, n-C16:1) (periplasm) (LPLIPAL1G161pp)
   1-Acyl-sn-glycero-3-phosphoglycerol (n-C16:1) + H2O <=> Glycerophosphoglycerol + H+ + Hexadecenoate (n-C16:1)  (periplasm)

446. Lysophospholipase L1 (2-acylglycerophosphoglycerol, n-C18:0) (periplasm) (LPLIPAL1G180pp)
   1-Acyl-sn-glycero-3-phosphoglycerol (n-C18:0) + H2O <=> Glycerophosphoglycerol + H+ + Octadecanoate (n-C18:0)  (periplasm)

447. Lysophospholipase L1  2 acylglycerophosphoglycerol  n C181   periplasm (LPLIPAL1G181d11pp)
   1-Acyl-sn-glycero-3-phosphoglycerol (n-C18:1) + H2O <=> Glycerophosphoglycerol + H+ + Vaccenic acid  (periplasm)

448. Lysophospholipase L1 (2-acylglycerophosphoglycerol, n-C18:1) (periplasm) (LPLIPAL1G181pp)
   1-Acyl-sn-glycero-3-phosphoglycerol (n-C18:1) + H2O <=> Glycerophosphoglycerol + H+ + Octadecenoate (n-C18:1)  (periplasm)

449. Lysophospholipase L1 (2-acylglycerophosphotidate, n-C18:1) (periplasm) (LPLIPAL1A181pp)
   1-octadec-11-enoyl-sn-glycerol 3-phosphate + H2O <=> Glycerol 3-phosphate + H+ + Octadecenoate (n-C18:1)  (periplasm)

450. Lysophospholipase L1 (2-acylglycerophosphotidate, n-C14:0) (periplasm) (LPLIPAL1A140pp), EC 3.1.1.5
   1-tetradecanoyl-sn-glycerol 3-phosphate + H2O <=> Glycerol 3-phosphate + H+ + Tetradecanoate (n-C14:0)  (periplasm)

451. Lysophospholipase L1 (2-acylglycerophosphotidate, n-C14:1) (periplasm) (LPLIPAL1A141pp), EC 3.1.1.5
   1-tetradec-7-enoyl-sn-glycerol 3-phosphate + H2O <=> Glycerol 3-phosphate + H+ + Tetradecenoate (n-C14:1)  (periplasm)

452. Lysophospholipase L1 (2-acylglycerophosphotidate, n-C16:1) (periplasm) (LPLIPAL1A161pp)
   1-hexadec-9-enoyl-sn-glycerol 3-phosphate + H2O <=> Glycerol 3-phosphate + H+ + Hexadecenoate (n-C16:1)  (periplasm)

453. Lysophospholipase L1 (2-acylglycerophosphotidate, n-C18:0) (periplasm) (LPLIPAL1A180pp), EC 3.1.1.5
   1-octadecanoyl-sn-glycerol 3-phosphate + H2O <=> Glycerol 3-phosphate + H+ + Octadecanoate (n-C18:0)  (periplasm)

454. Lysophospholipase L1 (2-acylglycerophosphoethanolamine, n-C18:0) (periplasm) (LPLIPAL1E180pp)
   1-Acyl-sn-glycero-3-phosphoethanolamine (n-C18:0) + H2O <=> Sn-Glycero-3-phosphoethanolamine + H+ + Octadecanoate (n-C18:0)  (periplasm)

455. Lysophospholipase L1 (2-acylglycerophosphoethanolamine, n-C14:0) (periplasm) (LPLIPAL1E140pp)
   1-Acyl-sn-glycero-3-phosphoethanolamine (n-C14:0) + H2O <=> Sn-Glycero-3-phosphoethanolamine + H+ + Tetradecanoate (n-C14:0)  (periplasm)

456. Lysophospholipase L1 (2-acylglycerophosphoethanolamine, n-C14:1) (periplasm) (LPLIPAL1E141pp)
   1-Acyl-sn-glycero-3-phosphoethanolamine (n-C14:1) + H2O <=> Sn-Glycero-3-phosphoethanolamine + H+ + Tetradecenoate (n-C14:1)  (periplasm)

457. Lysophospholipase L1 (2-acylglycerophosphoethanolamine, n-C16:0) (periplasm) (LPLIPAL1E160pp)
   1-Acyl-sn-glycero-3-phosphoethanolamine (n-C16:0) + H2O <=> Sn-Glycero-3-phosphoethanolamine + H+ + Hexadecanoate (n-C16:0)  (periplasm)

458. Lysophospholipase L1 (2-acylglycerophosphoethanolamine, n-C16:1) (periplasm) (LPLIPAL1E161pp)
   1-Acyl-sn-glycero-3-phosphoethanolamine (n-C16:1) + H2O <=> Sn-Glycero-3-phosphoethanolamine + H+ + Hexadecenoate (n-C16:1)  (periplasm)

459. Lysophospholipase L1  2 acylglycerophosphoethanolamine  n C181   periplasm (LPLIPAL1E181d11pp)
   1-Acyl-sn-glycero-3-phosphoethanolamine (n-C18:1) + H2O <=> Sn-Glycero-3-phosphoethanolamine + H+ + Vaccenic acid  (periplasm)

460. Lysophospholipase L1 (2-acylglycerophosphoethanolamine, n-C18:1) (periplasm) (LPLIPAL1E181pp)
   1-Acyl-sn-glycero-3-phosphoethanolamine (n-C18:1) + H2O <=> Sn-Glycero-3-phosphoethanolamine + H+ + Octadecenoate (n-C18:1)  (periplasm)

461. Phospholipase A1 (phosphatidate, n-C18:1) (periplasm) (PLIPA1A181pp)
   H2O + 1,2-dioctadec-11-enoyl-sn-glycerol 3-phosphate <=> 2-octadec-11-enoyl-sn-glycerol 3-phosphate + Octadecenoate (n-C18:1)  (periplasm)

462. Phospholipase A1 (phosphatidylethanolamine, n-C18:1) (periplasm) (PLIPA1E181pp)
   H2O + Phosphatidylethanolamine (dioctadec-11-enoyl, n-C18:1) <=> 2-Acyl-sn-glycero-3-phosphoethanolamine (n-C18:1) + H+ + Octadecenoate (n-C18:1)  (periplasm)

463. Apolipoprotein N acyltransferase  phosphatidylethanolamine  periplasm (ALPATE181pp)
   Applipoprotein + Phosphatidylethanolamine (dioctadec-11-enoyl, n-C18:1) <=> 2-Acyl-sn-glycero-3-phosphoethanolamine (n-C18:1) + Lipoprotein acylated C181  (periplasm)

464. Phospholipase A1  phosphatidylethanolamine  n C181   periplasm (PLIPA1E181d11pp)
   H2O + Phosphatidylethanolamine (dioctadec-11-enoyl, n-C18:1) <=> 2-Acyl-sn-glycero-3-phosphoethanolamine (n-C18:1) + H+ + Vaccenic acid  (periplasm)

465. Phospholipase A1  phosphatidylglycerol  n C181   periplasm (PLIPA1G181d11pp)
   H2O + Phosphatidylglycerol (dioctadec-11-enoyl, n-C18:1) <=> 2-Acyl-sn-glycero-3-phosphoglycerol (n-C18:1) + H+ + Vaccenic acid  (periplasm)

466. Apolipoprotein N acyltransferase  phosphatidylglycerol  periplasm (ALPATG181pp)
   Applipoprotein + Phosphatidylglycerol (dioctadec-11-enoyl, n-C18:1) <=> 2-Acyl-sn-glycero-3-phosphoglycerol (n-C18:1) + Lipoprotein acylated C181  (periplasm)

467. Phospholipase A1 (phosphatidylglycerol, n-C18:1) (periplasm) (PLIPA1G181pp)
   H2O + Phosphatidylglycerol (dioctadec-11-enoyl, n-C18:1) <=> 2-Acyl-sn-glycero-3-phosphoglycerol (n-C18:1) + H+ + Octadecenoate (n-C18:1)  (periplasm)

468. Phospholipase A2 (phosphatidate, n-C18:1) (periplasm) (PLIPA2A181pp)
   H2O + 1,2-dioctadec-11-enoyl-sn-glycerol 3-phosphate <=> 1-octadec-11-enoyl-sn-glycerol 3-phosphate + H+ + Octadecenoate (n-C18:1)  (periplasm)

469. Phospholipase A2 (phosphatidylethanolamine, n-C18:1) (periplasm) (PLIPA2E181pp)
   H2O + Phosphatidylethanolamine (dioctadec-11-enoyl, n-C18:1) <=> 1-Acyl-sn-glycero-3-phosphoethanolamine (n-C18:1) + H+ + Octadecenoate (n-C18:1)  (periplasm)

470. Phospholipase A2  phosphatidylethanolamine  n C181   periplasm (PLIPA2E181d11pp)
   H2O + Phosphatidylethanolamine (dioctadec-11-enoyl, n-C18:1) <=> 1-Acyl-sn-glycero-3-phosphoethanolamine (n-C18:1) + H+ + Vaccenic acid  (periplasm)

471. Phospholipase A2  phosphatidylglycerol  n C181   periplasm (PLIPA2G181d11pp)
   H2O + Phosphatidylglycerol (dioctadec-11-enoyl, n-C18:1) <=> 1-Acyl-sn-glycero-3-phosphoglycerol (n-C18:1) + H+ + Vaccenic acid  (periplasm)

472. Phospholipase A2 (phosphatidylglycerol, n-C18:1) (periplasm) (PLIPA2G181pp)
   H2O + Phosphatidylglycerol (dioctadec-11-enoyl, n-C18:1) <=> 1-Acyl-sn-glycero-3-phosphoglycerol (n-C18:1) + H+ + Octadecenoate (n-C18:1)  (periplasm)

473. Phospholipase A1 (phosphatidate, n-C16:1) (periplasm) (PLIPA1A161pp)
   H2O + 1,2-dihexadec-9-enoyl-sn-glycerol 3-phosphate <=> 2-hexadec-9-enoyl-sn-glycerol 3-phosphate + Hexadecenoate (n-C16:1)  (periplasm)

474. Phospholipase A1 (phosphatidylethanolamine, n-C16:1) (periplasm) (PLIPA1E161pp)
   H2O + Phosphatidylethanolamine (dihexadec-9enoyl, n-C16:1) <=> 2-Acyl-sn-glycero-3-phosphoethanolamine (n-C16:1) + H+ + Hexadecenoate (n-C16:1)  (periplasm)

475. Apolipoprotein N acyltransferase  phosphatidylethanolamine  periplasm (ALPATE161pp)
   Applipoprotein + Phosphatidylethanolamine (dihexadec-9enoyl, n-C16:1) <=> 2-Acyl-sn-glycero-3-phosphoethanolamine (n-C16:1) + Lipoprotein acylated C161  (periplasm)

476. Apolipoprotein N acyltransferase  phosphatidylglycerol  periplasm (ALPATG161pp)
   Applipoprotein + Phosphatidylglycerol (dihexadec-9-enoyl, n-C16:1) <=> 2-Acyl-sn-glycero-3-phosphoglycerol (n-C16:1) + Lipoprotein acylated C161  (periplasm)

477. Phospholipase A1 (phosphatidylglycerol, n-C16:1) (periplasm) (PLIPA1G161pp)
   H2O + Phosphatidylglycerol (dihexadec-9-enoyl, n-C16:1) <=> 2-Acyl-sn-glycero-3-phosphoglycerol (n-C16:1) + H+ + Hexadecenoate (n-C16:1)  (periplasm)

478. Phospholipase A2 (phosphatidate, n-C16:1) (periplasm) (PLIPA2A161pp)
   H2O + 1,2-dihexadec-9-enoyl-sn-glycerol 3-phosphate <=> 1-hexadec-9-enoyl-sn-glycerol 3-phosphate + H+ + Hexadecenoate (n-C16:1)  (periplasm)

479. Phospholipase A2 (phosphatidylethanolamine, n-C16:1) (periplasm) (PLIPA2E161pp)
   H2O + Phosphatidylethanolamine (dihexadec-9enoyl, n-C16:1) <=> 1-Acyl-sn-glycero-3-phosphoethanolamine (n-C16:1) + H+ + Hexadecenoate (n-C16:1)  (periplasm)

480. Phospholipase A2 (phosphatidylglycerol, n-C16:1) (periplasm) (PLIPA2G161pp)
   H2O + Phosphatidylglycerol (dihexadec-9-enoyl, n-C16:1) <=> 1-Acyl-sn-glycero-3-phosphoglycerol (n-C16:1) + H+ + Hexadecenoate (n-C16:1)  (periplasm)

481. Phospholipase A1 (phosphatidate, n-C16:0) (periplasm) (PLIPA1A160pp), EC 3.1.1.32
   H2O + 1,2-dihexadecanoyl-sn-glycerol 3-phosphate <=> 2-hexadecanoyl-sn-glycerol 3-phosphate + Hexadecanoate (n-C16:0)  (periplasm)

482. Phospholipase A1 (phosphatidylglycerol, n-C16:0) (periplasm) (PLIPA1G160pp)
   H2O + Phosphatidylglycerol (dihexadecanoyl, n-C16:0) <=> 2-Acyl-sn-glycero-3-phosphoglycerol (n-C16:0) + H+ + Hexadecanoate (n-C16:0)  (periplasm)

483. Apolipoprotein N-acyltransferase (phosphatidylglycerol, periplasm) (ALPATG160pp)
   Applipoprotein + Phosphatidylglycerol (dihexadecanoyl, n-C16:0) <=> 2-Acyl-sn-glycero-3-phosphoglycerol (n-C16:0) + Lipoprotein  (periplasm)